24_shewanella_putrefaciens_gca_900457045 (hariszaf/metabolic_toy_model): Galactose metabolism
Organism: an organism or community that the file does not name
4 reactions and 4 genes.
The model file names no subsystems; reactions are grouped by the subsystem or pathway that their identifiers have in BiGG, VMH, KEGG or MetaCyc, so a group may be only a fragment of its pathway.

1. UDPglucose 4-epimerase, EC 5.1.3.2
   UDP-glucose ⇌ UDP-galactose  (cytosol)
   Genes: ENSB:1WwK0p7732ZYTZF

2. Protein-N(pai)-phosphohistidine:sugar N(pai)-phosphotransferase, EC 2.7.1.69
   Dulcose + Protein N-pros-phosphohistidine ⇌ Galactitol 1-phosphate + Protein histidine  (cytosol)
   Genes: ENSB:lsxHkWa6witCTzI

3. N-Acetyl-D-galactosamine 6-phosphate amidohydrolase, EC 3.5.1.25
   H2O + N-Acetyl-D-galactosamine 6-phosphate ⇌ Acetate + D-Galactosamine 6-phosphate  (cytosol)
   Genes: ENSB:lZvRXyoNT_R5lOh

4. ATP:D-galactose 1-phosphotransferase, EC 2.7.1.6
   ATP + Galactose → ADP + H+ + D-Galactose 1-phosphate  (cytosol)
   Genes: ENSB:B4fUfg5ZpYBVriA